Folate metabolism in Homo sapiens
Subsystem of NCI_H226 (SysBioChalmers/EnzymeConstrained_humanModels), a genome-scale metabolic model of Homo sapiens. It holds 60 reactions and 20 genes.

- dihydrobiopterin + H+ + NADH <=> NAD+ + tetrahydrobiopterin in the cytosol. HMR_3925 (EC 1.5.1.34), encoded by QDPR. PMID 7317032.
- folate + NADH <=> dihydrofolate + NAD+ in the cytosol. HMR_4654 (EC 1.5.1.3), encoded by DHFR2 or DHFR. PMID 15153070, 1631094, 6882460.
- dihydrofolate + H+ + NADH <=> NAD+ + THF in the cytosol. HMR_4332 (EC 1.5.1.3), encoded by DHFR2 or DHFR. PMID 15153070, 1631094, 6882460.
- dihydrofolate + H+ + NADPH <=> NADP+ + THF in the cytosol. HMR_4333 (EC 1.5.1.3), encoded by DHFR2 or DHFR. PMID 15153070, 16171773, 1631094, 6882460, 962851.
- ATP + formate + THF => 10-formyl-THF + ADP + Pi in the cytosol. HMR_4338 (EC 3.5.4.9, 6.3.4.3), encoded by MTHFD1. PMID 12024029, 16171773, 3053686.
- 10-formyl-THF + H+ <=> 5,10-methenyl-THF + H2O in the cytosol. HMR_4503 (EC 3.5.4.9), encoded by MTHFD1. PMID 12937168, 16171773, 3053686.
- 5,10-methenyl-THF + NADPH <=> 5,10-methylene-THF + NADP+ in the cytosol. HMR_4442 (EC 1.5.1.5), encoded by MTHFD1. PMID 12937168, 14597174, 15033905, 16171773, 23838, 3053686, 8218174.
- 5,10-methylene-THF + 2 H+ + NADPH => 5-methyl-THF + NADP+ in the cytosol. HMR_4446 (EC 1.5.1.20), encoded by MTHFR. PMID 7920641.
- 5,10-methylene-THF + 2 H+ + NADH => 5-methyl-THF + NAD+ in the cytosol. HMR_4448 (EC 1.5.1.20), encoded by MTHFR. PMID 1119805, 2383427.
- 5,10-methenyl-THF + NADH <=> 5,10-methylene-THF + NAD+ in the cytosol. HMR_8144 (EC 1.5.1.5), encoded by MTHFD1.
- 10-formyl-THF + 4 ATP + 4 glutamate => 10-formyl-THF-glu(5) + 4 ADP + 4 H+ + 4 Pi in the cytosol. HMR_7908 (EC 6.3.2.17), encoded by FPGS.
- 10-formyl-THF-glu(5) + ATP + glutamate => 10-formyl-THF-glu(6) + ADP + H+ + Pi in the cytosol. HMR_7910 (EC 6.3.2.17), encoded by FPGS.
- 10-formyl-THF-glu(6) + ATP + glutamate => 10-formyl-THF-glu(7) + ADP + H+ + Pi in the cytosol. HMR_7912 (EC 6.3.2.17), encoded by FPGS.
- 4 ATP + 4 glutamate + THF => 4 ADP + 4 H+ + pentaglutamyl-folate(THF) + 4 Pi in the cytosol. HMR_8108 (EC 6.3.2.17), encoded by FPGS.
- ATP + glutamate + pentaglutamyl-folate(THF) => ADP + H+ + hexaglutamyl-folate(THF) + Pi in the cytosol. HMR_8109 (EC 6.3.2.17), encoded by FPGS.
- ATP + glutamate + hexaglutamyl-folate(THF) => ADP + H+ + heptaglutamyl-folate(THF) + Pi in the cytosol. HMR_8110 (EC 6.3.2.17), encoded by FPGS.
- folate + NADPH <=> dihydrofolate + NADP+ in the cytosol. HMR_4655 (EC 1.5.1.3), encoded by DHFR2 or DHFR. PMID 15153070, 16171773, 1631094, 4396284, 6882460, 962851.
- 4 ATP + dihydrofolate + 4 glutamate => 4 ADP + 4 H+ + pentaglutamyl-folate(DHF) + 4 Pi in the cytosol. HMR_8105 (EC 6.3.2.17), encoded by FPGS.
- ATP + glutamate + pentaglutamyl-folate(DHF) => ADP + H+ + hexaglutamyl-folate(DHF) + Pi in the cytosol. HMR_8106 (EC 6.3.2.17), encoded by FPGS.
- ATP + glutamate + hexaglutamyl-folate(DHF) => ADP + H+ + heptaglutamyl-folate(DHF) + Pi in the cytosol. HMR_8107 (EC 6.3.2.17), encoded by FPGS.
- folate + NADPH => dihydrofolate + NADP+ in the mitochondria. HMR_4656 (EC 1.5.1.3), encoded by DHFR2 or DHFR. PMID 15153070, 16171773, 1631094, 4396284, 6882460, 962851.
- dihydrofolate + H+ + NADPH <=> NADP+ + THF in the mitochondria. HMR_4335 (EC 1.5.1.3), encoded by DHFR2 or DHFR. PMID 15153070, 16171773, 1631094, 6882460, 962851.
- ATP + formate + THF => 10-formyl-THF + ADP + Pi in the mitochondria. HMR_4340 (EC 3.5.4.9, 6.3.4.3), encoded by MTHFD2 or MTHFD1L or MTHFD2L. PMID 12024029, 16171773, 3053686.
- 10-formyl-THF + H+ <=> 5,10-methenyl-THF + H2O in the mitochondria. HMR_4505 (EC 3.5.4.9), encoded by MTHFD2 or MTHFD1L or MTHFD2L. PMID 12937168, 16171773, 3053686.
- 5,10-methenyl-THF + NADH <=> 5,10-methylene-THF + NAD+ in the mitochondria. HMR_4440 (EC 1.5.1.15), encoded by MTHFD2 or PRPF31 or MTHFD2L. PMID 12024029, 1392622, 16171773, 3258307, 8218174.
- 5,10-methenyl-THF + NADPH <=> 5,10-methylene-THF + NADP+ in the mitochondria. HMR_4444 (EC 1.5.1.5), encoded by MTHFD2 or MTHFD1 or MTHFD1L. PMID 12937168, 14597174, 15033905, 16171773, 23838, 3053686, 8218174.
- 5,10-methenyl-THF + H2O => 5-formyl-THF + H+ in the mitochondria. HMR_4665 (EC 2.1.2.10), encoded by DLD and GCSH and AMT and GLDC. PMID 7916605.
- 5-formyl-THF + ATP => 5,10-methenyl-THF + ADP + Pi in the mitochondria. HMR_4666 (EC 6.3.3.2), encoded by MTHFS. PMID 12207015, 12764149, 8522195.
- 10-formyl-THF + 4 ATP + 4 glutamate => 10-formyl-THF-glu(5) + 4 ADP + 4 H+ + 4 Pi in the mitochondria. HMR_7909 (EC 6.3.2.17), encoded by FPGS.
- 10-formyl-THF-glu(5) + ATP + glutamate => 10-formyl-THF-glu(6) + ADP + H+ + Pi in the mitochondria. HMR_7911 (EC 6.3.2.17), encoded by FPGS.
- 10-formyl-THF-glu(6) + ATP + glutamate => 10-formyl-THF-glu(7) + ADP + H+ + Pi in the mitochondria. HMR_7913 (EC 6.3.2.17), encoded by FPGS.
- 4 ATP + 4 glutamate + THF => 4 ADP + 4 H+ + pentaglutamyl-folate(THF) + 4 Pi in the mitochondria. HMR_8115 (EC 6.3.2.17), encoded by FPGS.
- ATP + glutamate + pentaglutamyl-folate(THF) => ADP + H+ + hexaglutamyl-folate(THF) + Pi in the mitochondria. HMR_8116 (EC 6.3.2.17), encoded by FPGS.
- ATP + glutamate + hexaglutamyl-folate(THF) => ADP + H+ + heptaglutamyl-folate(THF) + Pi in the mitochondria. HMR_8117 (EC 6.3.2.17), encoded by FPGS.
- 4 ATP + dihydrofolate + 4 glutamate => 4 ADP + 4 H+ + pentaglutamyl-folate(DHF) + 4 Pi in the mitochondria. HMR_8112 (EC 6.3.2.17), encoded by FPGS.
- ATP + glutamate + pentaglutamyl-folate(DHF) => ADP + H+ + hexaglutamyl-folate(DHF) + Pi in the mitochondria. HMR_8113 (EC 6.3.2.17), encoded by FPGS.
- ATP + glutamate + hexaglutamyl-folate(DHF) => ADP + H+ + heptaglutamyl-folate(DHF) + Pi in the mitochondria. HMR_8114 (EC 6.3.2.17), encoded by FPGS.
- GTP + H2O => cPMP + PPi in the cytosol. HMR_7145 (EC 4.1.99.18), encoded by MOCS1.
- cPMP + 2 PAPS => molybdopterin + 2 PAP in the cytosol. HMR_7146, encoded by MOCS2.
- ATP + H+ + molybdopterin => adenylated molybdopterin + PPi in the cytosol. HMR_7147 (EC 2.7.7.75), encoded by GPHN.
- 10-formyl-THF-glu(7) + H2O => 10-formyl-THF-glu(6) + glutamate in the extracellular. HMR_7922 (EC 3.4.19.9), encoded by GGH.
- 10-formyl-THF-glu(6) + H2O => 10-formyl-THF-glu(5) + glutamate in the extracellular. HMR_7921 (EC 3.4.19.9), encoded by GGH.
- 10-formyl-THF-glu(5) + 4 H2O => 10-formyl-THF + 4 glutamate in the extracellular. HMR_7920 (EC 3.4.19.9), encoded by GGH.
- 10-formyl-THF-glu(7) + H2O => 10-formyl-THF-glu(6) + glutamate in the lysosome. HMR_7925 (EC 3.4.19.9), encoded by GGH.
- 10-formyl-THF-glu(6) + H2O => 10-formyl-THF-glu(5) + glutamate in the lysosome. HMR_7919 (EC 3.4.19.9), encoded by GGH.
- 10-formyl-THF-glu(5) + 4 H2O => 10-formyl-THF + 4 glutamate in the lysosome. HMR_7916 (EC 3.4.19.9), encoded by GGH.
- H2O + heptaglutamyl-folate(DHF) => glutamate + hexaglutamyl-folate(DHF) in the extracellular. HMR_8139 (EC 3.4.19.9), encoded by GGH.
- H2O + hexaglutamyl-folate(DHF) => glutamate + pentaglutamyl-folate(DHF) in the extracellular. HMR_8135 (EC 3.4.19.9), encoded by GGH.
- 4 H2O + pentaglutamyl-folate(DHF) => dihydrofolate + 4 glutamate in the extracellular. HMR_8129 (EC 3.4.19.9), encoded by GGH.
- H2O + heptaglutamyl-folate(DHF) => glutamate + hexaglutamyl-folate(DHF) in the lysosome. HMR_8140 (EC 3.4.19.9), encoded by GGH.
- H2O + hexaglutamyl-folate(DHF) => glutamate + pentaglutamyl-folate(DHF) in the lysosome. HMR_8136 (EC 3.4.19.9), encoded by GGH.
- 4 H2O + pentaglutamyl-folate(DHF) => dihydrofolate + 4 glutamate in the lysosome. HMR_8130 (EC 3.4.19.9), encoded by GGH.
- H2O + heptaglutamyl-folate(THF) => glutamate + hexaglutamyl-folate(THF) in the extracellular. HMR_8141 (EC 3.4.19.9), encoded by GGH.
- H2O + hexaglutamyl-folate(THF) => glutamate + pentaglutamyl-folate(THF) in the extracellular. HMR_8137 (EC 3.4.19.9), encoded by GGH.
- 4 H2O + pentaglutamyl-folate(THF) => 4 glutamate + THF in the extracellular. HMR_8132 (EC 3.4.19.9), encoded by GGH.
- H2O + heptaglutamyl-folate(THF) => glutamate + hexaglutamyl-folate(THF) in the lysosome. HMR_8142 (EC 3.4.19.9), encoded by GGH.
- H2O + hexaglutamyl-folate(THF) => glutamate + pentaglutamyl-folate(THF) in the lysosome. HMR_8138 (EC 3.4.19.9), encoded by GGH.
- 4 H2O + pentaglutamyl-folate(THF) => 4 glutamate + THF in the lysosome. HMR_8133 (EC 3.4.19.9), encoded by GGH.
- 5-formyl-THF + ATP => 5,10-methenyl-THF + ADP + Pi in the cytosol. HMR_8143 (EC 6.3.3.2), encoded by MTHFS.
- formate + NAD+ => CO2 + NADH in the cytosol. HMR_8758 (EC 1.5.1.6), encoded by ALDH1L1.

Genes: QDPR, DHFR2, DHFR, MTHFD1, MTHFD2, MTHFD1L, MTHFD2L, PRPF31, MTHFR, DLD, GCSH, AMT, GLDC, MTHFS, MOCS1, MOCS2, GPHN, FPGS, GGH, ALDH1L1